Pathway: Bacterial secretion system - Yersinia pestis KIM10+ (biovar Mediaevalis)
KEGG pathway ypk03070
Organism: Yersinia pestis KIM10+ (biovar Mediaevalis) (Prokaryotes > Bacteria > Enterobacteria > Yersinia)
Derived from the reference map by orthology, which does not show that the pathway is active here.
Class: Environmental Information Processing > Membrane transport

[Genes]
  hasF (y3516): outer membrane channel protein [K12340]
  cyaE (y3560): putative membrane protein [K12340]
  y0518: putative type III secretion system component [K03221]
  y0514: putative secretin [K03219]
  y0530: putative type III secretion system component [K03226]
  y0531: putative type III secretion system component [K03227]
  y0532: putative type III secretion system component [K03228]
  y0533: putative type III secretion system component [K03229]
  y0525: putative type III secretion system component [K03230]
  fliI (y0526): flagellum-specific ATP synthase [K03224; EC 7.4.2.8]
  y0529: putative type III secretion system component [K03225]
  y3204: putative general secretion protein [K02453]
  y3194: hypothetical [K02465]
  y3205: hypothetical [K02452]
  hofF (y3202): putative general protein secretion protein [K02455]
  hofG (y3201): putative general protein secretion protein [K02456]
  y3200: hypothetical [K02457]
  y3199: hypothetical [K02459]
  y3198: hypothetical [K02460]
  y3197: putative L-like GSP protein [K02461]
  y3203: putative general secretion protein [K02454; EC 7.4.2.8]
  y3195: putative type IV prepilin peptidase [K02464; EC 3.4.23.43, 2.1.1.-]
  secD (y0993): protein secretion, membrane protein [K03072]
  secF (y0994): protein secretion, membrane protein [K03074]
  secE (y0478): preprotein translocase [K03073]
  secG (y0685): protein export - membrane protein [K03075]
  prlA (y4010): putative ATPase subunit of translocase [K03076]
  y0992: hypothetical protein [K03210]
  y4117: 60 kDa inner-membrane protein [K03217]
  secA (y3617): preprotein translocase; secretion protein [K03070; EC 7.4.2.8]
  y3618: hypothetical protein [K13301]
  ftsY (y0416): cell division membrane protein [K03110]
  secB (y0074): protein export; molecular chaperone [K03071]
  ffh (y0892): GTP-binding export factor [K03106; EC 3.6.5.4]
  y0452: hypothetical protein [K03116]
  y0453: hypothetical protein [K03117]
  y0454: hypothetical protein [K03118]
  y1170: hypothetical protein [K03425]
  y2268: putative hemolysin activator protein [K11017]
  hylA (y0021): hemolysin precursor [K11016]
  y2267: putative hemolysin [K11016]
  y2785: hypothetical protein [K12342]
  y2786: putative outer membrane protein [K12342]
  y0257: VgrG-like protein [K11904]
  y0268: VgrG-like protein [K11904]
  y1555: hypothetical [K11904]
  y2698: hypothetical [K11904]
  y3361: hypothetical [K11904]
  y3430: hypothetical [K11904]
  y3668: hypothetical [K11904]
  y0036: hemolysin co-regulated protein [K11903]
  y1547: hypothetical [K11903]
  y2700: hypothetical [K11903]
  y3363: hypothetical [K11903]
  y3673: hypothetical [K11903]
  y0278: hypothetical [K11906]
  y1548: hypothetical [K11906]
  y2682: hypothetical [K11906]
  y3661: hypothetical [K11906]
  y1553: hypothetical [K11891]
  y2688: hypothetical [K11891]
  y3658: hypothetical [K11891]
  y0276: putative membrane protein [K11892]
  y2703: hypothetical [K11892]
  y3366: hypothetical [K11892]
  y3659: hypothetical [K11892]
  clpB (y0275): heat shock protein [K11907]
  y1538: putative Clp ATPase [K11907]
  clpB (y2699): heat shock protein [K11907]
  clpB (y3362): putative protease [K11907]
  y3669: putative ATP-dependent protease [K11907]
